AGORA2 Enterococcus faecalis SF19: Glutamate metabolism
Organism: Enterococcus faecalis SF19
5 reactions and 5 genes.

- D-Glutamate ⇌ L-glutamate in the cytosol. glutamate racemase (EC 5.1.1.3), encoded by 1158629.3.1112.peg.
- 2-Oxoglutarate + L-alanine ⇌ L-glutamate + Pyruvate in the cytosol. L-Alanine Transaminase (EC 2.6.1.2), encoded by 1158629.3.1297.peg.
- ATP + L-glutamate + Ammonium → ADP + L-glutamine + proton + hydrogenphosphate in the cytosol. Glutamine Synthetase (EC 6.3.1.2), encoded by 1158629.3.2041_18.peg.
- 2 L-glutamate + Nicotinamide adenine dinucleotide phosphate ⇌ 2-Oxoglutarate + L-glutamine + proton + Nicotinamide adenine dinucleotide phosphate - reduced in the cytosol. L-Glutamate:NADP+ oxidoreductase (transaminating) (EC 1.4.1.13), encoded by unknown gene and (UCW_RS14130 or UCW_RS14230).
- 1-Pyrroline-5-carboxylate + 2 Water + Nicotinamide adenine dinucleotide → L-glutamate + proton + Nicotinamide adenine dinucleotide - reduced in the cytosol. 1-pyrroline-5-carboxylate dehydrogenase (EC 1.5.1.12), no gene assigned.

Genes: 1158629.3.1297.peg, 1158629.3.2041_18.peg, UCW_RS14130, UCW_RS14230, 1158629.3.1112.peg